Nitrogen metabolism in Thermomonospora curvata DSM 43183
Subsystem of KBase model GCF_000024385.1, a genome-scale metabolic model of Thermomonospora curvata DSM 43183. It holds 5 reactions and 6 genes.
The model file names no subsystems; reactions are grouped by the subsystem or pathway that their identifiers have in BiGG, VMH, KEGG or MetaCyc, so a group may be only a fragment of its pathway.

1. ammonium-hydroxide:NADP+ oxidoreductase (rxn00568_c0), EC 1.6.6.-, 1.7.1.15, 1.7.1.4
   3 NADH + 5 H+ + Nitrite => 2 H2O + 3 NAD + NH3  (cytosol)
   Genes: TCUR_RS11940 and TCUR_RS11935 and TCUR_RS11945 and TCUR_RS11930

2. carbonate hydro-lyase (carbon-dioxide-forming) (rxn00102_c0), EC 4.2.1.1
   H+ + H2CO3 <=> H2O + CO2  (cytosol)
   Genes: TCUR_RS08285

3. nitric oxide, NAD(P)H2:oxygen oxidoreductase (rxn03990_c0), EC 1.14.12.17
   NADH + 2 O2 + 2 NO <=> NAD + H+ + 2 Nitrate  (cytosol)
   Genes: TCUR_RS16990

4. nitric oxide, NADPH2:oxygen oxidoreductase (rxn03991_c0), EC 1.14.12.17
   NADPH + 2 O2 + 2 NO <=> NADP + H+ + 2 Nitrate  (cytosol)
   Genes: TCUR_RS16990

5. Nitrite reductase (NAD(P)H) (rxn00569_c0), EC 1.7.1.4
   3 NADPH + 5 H+ + Nitrite => 2 H2O + 3 NADP + NH3  (cytosol)
   Genes: (TCUR_RS11940 and TCUR_RS11935) or TCUR_RS11930